270498.27 (emmamglass/ProbioticsAndWomensHealth): Alanine, aspartate and glutamate metabolism
Organism: Christensenella hongkongensis
13 reactions and 20 genes.
The model file names no subsystems; reactions are grouped by the subsystem or pathway that their identifiers have in BiGG, VMH, KEGG or MetaCyc, so a group may be only a fragment of its pathway.
The model names genes by KEGG entries, such as cmiu:B1H56_02015. These are probably homologs, not this organism's own genes.

1. (S)-1-Pyrroline-5-Carboxylate:Nad+ Oxidoreductase (rxn00503_c), EC 1.5.1.12
   1-Pyrroline-5-carboxylate + 2 H2O + NAD <=> NADH + L-Glutamate + H+  (cytosol)

2. Glutamate-Ammonia Ligase (rxn19836_c), EC 6.3.1.2
   ATP + NH3 + L-Glutamate => ADP + Phosphate + L-Glutamine + H+  (cytosol)
   Genes: cmiu:B1H56_02015 or cmiu:B1H56_14050

3. Glucosamine--Fructose-6-Phosphate Aminotransferase (Isomerizing) (rxn32371_c), EC 2.6.1.16
   L-Glutamine + D-fructose-6-phosphate <=> L-Glutamate + D-Glucosamine phosphate  (cytosol)
   Genes: cmiu:B1H56_10025

4. GOGAT (rxn27889_c), EC 1.4.1.13
   NADP + 2 L-Glutamate <=> NADPH + 2-Oxoglutarate + L-Glutamine + H+  (cytosol)
   Genes: sva:SVA_2724 or str:Sterm_0793 or sutt:SUTMEG_07630 or cmiu:B1H56_07865 or dms:E8L03_11935

5. Glutamate Dehydrogenase 2 (rxn27887_c), EC 1.4.1.3, 1.4.1.4
   H2O + NADP + L-Glutamate <=> NADPH + NH3 + 2-Oxoglutarate + H+  (cytosol)
   Genes: sva:SVA_2724 or str:Sterm_0793 or sutt:SUTMEG_07630 or cmiu:B1H56_07865 or dms:E8L03_11935 or cmiu:B1H56_05040

6. 2-oxoglutarate-glutamate aminotransferase (rxn30355_c), EC 2.6.1.1
   2-Oxoglutarate + L-Aspartate <=> L-Glutamate + Oxaloacetate  (cytosol)
   Genes: cmiu:B1H56_14150

7. GLUDC (rxn34786_c), EC 4.1.1.15
   L-Glutamate + H+ => CO2 + GABA  (cytosol)
   Genes: cmiu:B1H56_07525

8. GLUN (rxn30680_c), EC 3.5.1.2, 3.5.1.38, 6.3.5.4
   H2O + L-Glutamine => NH3 + L-Glutamate  (cytosol)
   Genes: cmiu:B1H56_04965 or ctc:CTC_01706 or haxi:HAALTHF_04080n or cmiu:B1H56_06680 or hht:F506_08165

9. L-aspartate:L-glutamine amido-ligase (AMP-forming) (rxn00416_c), EC 6.3.5.4
   H2O + ATP + L-Aspartate + L-Glutamine => PPi + AMP + L-Glutamate + 2 H+ + L-Asparagine  (cytosol)

10. ASNN (rxn30618_c), EC 3.5.1.1, 3.5.1.38
   L-Asparagine + H2O => NH3 + L-Aspartate  (cytosol)
   Genes: hht:F506_08165

11. L-Aspartate ammonia-lyase (rxn00347_c), EC 3.5.1.38, 4.3.1.1
   L-Aspartate <=> Fumarate + NH3  (cytosol)
   Genes: nev:NTE_00759 or slr:L21SP2_1966

12. 2-(Nomega-L-arginino)succinate arginine-lyase (fumarate-forming) (rxn27716_c), EC 4.3.2.1
   L-Argininosuccinate <=> L-Arginine + Fumarate  (cytosol)
   Genes: cmiu:B1H56_01550

13. ARGSS (rxn27717_c), EC 6.3.4.5
   ATP + L-Aspartate + Citrulline => PPi + AMP + 2 H+ + L-Argininosuccinate  (cytosol)
   Genes: cmiu:B1H56_01620

Genes: cmiu:B1H56_02015, cmiu:B1H56_14050, nev:NTE_00759, slr:L21SP2_1966, cmiu:B1H56_01550, cmiu:B1H56_01620, cmiu:B1H56_10025, sva:SVA_2724, str:Sterm_0793, sutt:SUTMEG_07630, cmiu:B1H56_07865, dms:E8L03_11935, cmiu:B1H56_05040, cmiu:B1H56_04965, ctc:CTC_01706, haxi:HAALTHF_04080n, cmiu:B1H56_06680, hht:F506_08165, cmiu:B1H56_14150, cmiu:B1H56_07525